A KEGG organism pathway
Organism: Lysinibacillus sp. OF-1 (Prokaryotes > Bacteria > Bacilli > Lysinibacillus)
Projected from a reference pathway through KEGG orthologs, so not all of it need apply to this organism.
Only part of this genome's gene assignments is listed here.

Reactions:
* Selenate => Adenylyl selenate. ATP + Selenate <=> Diphosphate + Adenylyl selenate (R04929, EC 2.7.7.4). Catalysed by sulfate adenylyltransferase: sat (NV349_17965).
* L-Selenocysteine => L-Selenocystathionine. O-Phosphorylhomoserine + L-Selenocysteine <=> L-Selenocystathionine + Orthophosphate (R04944, EC 2.5.1.48). Catalysed by cystathionine gamma-synthase: NV349_13215.
* L-Selenocystathionine => Selenohomocysteine. L-Selenocystathionine + H2O <=> Selenohomocysteine + Ammonia + Pyruvate (R04941, EC 4.4.1.13). Catalysed by cysteine-S-conjugate beta-lyase: NV349_11350, NV349_17895.
* Selenohomocysteine => L-Selenomethionine. Selenohomocysteine + 5-Methyltetrahydropteroyltri-L-glutamate <=> L-Selenomethionine + Tetrahydropteroyltri-L-glutamate (R09365, EC 2.1.1.13, 2.1.1.14). Catalysed by 5-methyltetrahydrofolate--homocysteine methyltransferase: metH (NV349_20305); 5-methyltetrahydropteroyltriglutamate--homocysteine methyltransferase: metE (NV349_11060).
* L-Selenomethionine => Selenomethionyl-tRNA(Met). ATP + L-Selenomethionine + tRNA(Met) <=> AMP + Diphosphate + Selenomethionyl-tRNA(Met) (R04773, EC 6.1.1.10). Catalysed by methionyl-tRNA synthetase: metG (NV349_00310), metG (NV349_21350).
* L-Selenocysteine => L-Selenocystathionine. O-Succinyl-L-homoserine + L-Selenocysteine <=> L-Selenocystathionine + Succinate (R04946, EC 2.5.1.48). Catalysed by cystathionine gamma-synthase: NV349_13215.
* Selenite => Hydrogen selenide. Hydrogen selenide + 3 NADP+ + 3 H2O <=> Selenite + 3 NADPH + 5 H+ (R03596, EC 1.8.1.9). Catalysed by thioredoxin reductase (NADPH): trxB (NV349_18880).
* Methylselenic acid => Methaneselenol. 2 NADPH + 2 H+ + Methylselenic acid <=> 2 NADP+ + 2 H2O + Methaneselenol (R09372, EC 1.8.1.9). Catalysed by thioredoxin reductase (NADPH): trxB.

Name of this pathway: Selenocompound metabolism - Lysinibacillus sp. OF-1
KEGG pathway lyo00450
Class: Metabolism > Metabolism of other amino acids
